SRR9222043.asm1 (Gibbons-Lab/2021_microbiome_course_data): Glycine and Serine Metabolism
Organism: an organism or community that the file does not name
12 reactions and 14 genes.
The model file names no subsystems; reactions are grouped by the subsystem or pathway that their identifiers have in BiGG, VMH, KEGG or MetaCyc, so a group may be only a fragment of its pathway.

reaction | equation | compartment | EC | gene rule | PMID
4-hydroxy-L-threonine aldolase | 4-Hydroxy-L-threonine <-> Glycolaldehyde + Glycine | cytosol | - | - | -
Glycine C-acetyltransferase | Acetyl-CoA + Glycine <-> L-2-Amino-3-oxobutanoate + CoA | cytosol | 2.3.1.29, 2.3.1.37 | - | -
(S)-alpha-hydroxyglutarate dehydrogenase | (S)-2-Hydroxyglutarate + NAD+ <-> 2-Oxoglutarate + H+ + NADH | cytosol | 1.1.1.272, 1.1.1.399 | k141_110_4 or k141_144_25 | -
Glycerate kinase | ATP + (R)-Glycerate -> D-Glycerate 2-phosphate + ADP + H+ | cytosol | 2.7.1.165, 2.7.1.31 | k141_128_51 | -
Homoserine dehydrogenase  NADH   irreversible | L-Aspartate 4-semialdehyde + H+ + NADH -> L-Homoserine + NAD+ | cytosol | 1.1.1.3 | k141_126_8 | -
Phosphoglycerate dehydrogenase | 3-Phospho-D-glycerate + NAD+ -> 3-Phosphohydroxypyruvate + H+ + NADH | cytosol | 1.1.1.95 | k141_106_67 or k141_144_25 | -
Phosphoserine transaminase | 3-Phosphohydroxypyruvate + L-Glutamate -> 2-Oxoglutarate + O-Phospho-L-serine | cytosol | 2.6.1.52 | k141_144_26 or k141_79_11 | -
Phosphoserine phosphatase (L-serine) | H2O + O-Phospho-L-serine -> Phosphate + L-Serine | cytosol | 3.1.3.3 | k141_111_32 or k141_126_59 or k141_68_42 | -
L-serine deaminase | L-Serine -> Ammonium + Pyruvate | cytosol | 4.3.1.15, 4.3.1.17, 4.3.1.19 | k141_141_15 or (k141_141_15 and k141_141_16) | -
D-serine deaminase | D-Serine -> Ammonium + Pyruvate | cytosol | 4.3.1.18 | k141_141_15 | -
S-2-hydroxyglutarate oxidase | (S)-2-Hydroxyglutarate + O2 -> 2-Oxoglutarate + Hydrogen peroxide | cytosol | - | - | -
L-threonine dehydrogenase | NAD+ + L-Threonine -> L-2-Amino-3-oxobutanoate + H+ + NADH | cytosol | 1.1.1.103 | k141_111_7 or k141_164_18 | -

Genes: k141_110_4, k141_144_25, k141_128_51, k141_126_8, k141_106_67, k141_144_26, k141_79_11, k141_111_32, k141_126_59, k141_68_42, k141_141_15, k141_141_16, k141_111_7, k141_164_18